One subsystem of AGORA 1.03 Propionibacterium freudenreichii subsp. shermanii CIRM-BIA1, a genome-scale metabolic model of Propionibacterium freudenreichii subsp. shermanii CIRM-BIA1: 26 reactions and 13 genes.

1. 4-amino-4-deoxychorismate synthase, EC 2.6.1.85
   chorismate + L-glutamine → 4-amino-4-deoxychorismate + L-glutamate(1-)  (cytosol)
   Genes: g.3231.peg.329 or (g.3231.peg.329 or g.3231.peg.1679) or g.3231.peg.1679

2. 4-aminobenzoate synthase, EC 4.1.3.38
   4-amino-4-deoxychorismate → 4-Aminobenzoate + H+ + pyruvate  (cytosol)
   Genes: g.3231.peg.1467 or g.3231.peg.466

3. dihydropteroate synthase
   2-Amino-4-hydroxy-6-hydroxymethyl-7,8-dihydropteridine + 4-Aminobenzoate → Dihydropteroate + H2O  (cytosol)
   Genes: g.3231.peg.1231

4. dihydrofolate synthase, EC 6.3.2.12, 6.3.2.17
   ATP + Dihydropteroate + L-glutamate(1-) → ADP + 7,8-Dihydrofolate + H+ + phosphate  (cytosol)
   Genes: g.3231.peg.2148 and g.3231.peg.2148

5. dihydrofolate reductase
   7,8-Dihydrofolate + NADP+ ⇌ Folate + NADPH  (cytosol)
   Genes: g.3231.peg.2222

6. tetrahydrofolate NAD oxidoreductase
   2 NAD+ + 5,6,7,8-Tetrahydrofolate ⇌ Folate + H+ + 2 NADH  (cytosol)

7. Dihydrofolate Reductase, EC 1.5.1.3
   7,8-Dihydrofolate + H+ + NADPH ⇌ NADP+ + 5,6,7,8-Tetrahydrofolate  (cytosol)
   Genes: g.3231.peg.2222

8. TetrahydrofolateL-glutamate gamma-ligase (ADP-forming), EC 6.3.2.17
   ATP + L-glutamate(1-) + 5,6,7,8-Tetrahydrofolate → ADP + H+ + phosphate + Tetrahydrofolyl-[Glu](2)  (cytosol)
   Genes: g.3231.peg.2148 and g.3231.peg.2148

9. Formate-Tetrahydrofolate Ligase
   ATP + Formate + 5,6,7,8-Tetrahydrofolate → 10-Formyltetrahydrofolate + ADP + phosphate  (cytosol)
   Genes: g.3231.peg.1689

10. Folylpolyglutamate Synthetase (10Fthf)
   10-Formyltetrahydrofolate + ATP + 4 L-glutamate(1-) → 10-formyltetrahydrofolate-[Glu](5) + ADP + 3 H2O + H+ + phosphate  (cytosol)
   Genes: g.3231.peg.2148 and g.3231.peg.2148

11. formyltetrahydrofolate deformylase, EC 3.5.1.10
   10-Formyltetrahydrofolate + H2O → Formate + H+ + 5,6,7,8-Tetrahydrofolate  (cytosol)

12. Methenyltetrahydrofolate Cyclohydrolase, EC 1.5.1.15, 3.5.4.9
   H2O + 5,10-Methenyltetrahydrofolate ⇌ 10-Formyltetrahydrofolate + H+  (cytosol)
   Genes: (g.3231.peg.1976 and g.3231.peg.1976) or g.3231.peg.1689

13. dihydropteroate synthase, EC 2.5.1.15
   2-Amino-4-hydroxy-6-hydroxymethyl-7,8-dihydropteridine diphosphate + 4-Aminobenzoate → Dihydropteroate + Diphosphate  (cytosol)
   Genes: g.3231.peg.1231

14. alkaline phosphatase (Dihydroneopterin), EC 3.1.3.1
   7,8-dihydroneopterin 3-triphosphate(4-) + 3 H2O → Dihydroneopterin + 2 H+ + 3 phosphate  (cytosol)

15. dihydroneopterin aldolase
   Dihydroneopterin → 2-Amino-4-hydroxy-6-hydroxymethyl-7,8-dihydropteridine + glycolaldehyde  (cytosol)

16. 2-amino-4-hydroxy-6-hydroxymethyldihydropteridine diphosphokinase
   2-Amino-4-hydroxy-6-hydroxymethyl-7,8-dihydropteridine + ATP → 2-Amino-4-hydroxy-6-hydroxymethyl-7,8-dihydropteridine diphosphate + AMP + H+  (cytosol)
   Genes: g.3231.peg.1941

17. Dihydroneopterin triphosphate pyrophosphatase, EC 3.6.1.67
   7,8-dihydroneopterin 3-triphosphate(4-) + H2O → Dihydroneopterin monophosphate + H+ + Diphosphate  (cytosol)

18. Dihydroneopterin monophosphate dephosphorylase, EC 3.6.1, 3.6.1.-
   Dihydroneopterin monophosphate + H2O → Dihydroneopterin + phosphate  (cytosol)

19. 5-Formethyltetrahydrofolate Cyclo-Ligase, EC 6.3.3.2
   5-formyltetrahydrofolate(2-) + ATP → ADP + 5,10-Methenyltetrahydrofolate + phosphate  (cytosol)
   Genes: g.3231.peg.969

20. Methylenetetrahydrofolate Dehydrogenase (NADP), EC 1.5.1.5
   5,10-Methylenetetrahydrofolate + NADP+ ⇌ 5,10-Methenyltetrahydrofolate + NADPH  (cytosol)
   Genes: g.3231.peg.1976 and g.3231.peg.1976

21. methylenetetrahydrofolate reductase NADPH2
   5-Methyltetrahydrofolate + NADP+ ⇌ 2 H+ + 5,10-Methylenetetrahydrofolate + NADPH  (cytosol)
   Genes: g.3231.peg.267

22. 5-Methyltetrahydrofolate:NAD+ Oxidoreductase / Ec:1.5.1.20
   5-Methyltetrahydrofolate + NAD+ ⇌ 2 H+ + 5,10-Methylenetetrahydrofolate + NADH  (cytosol)
   Genes: g.3231.peg.267

23. GTP 7, 8-8, 9-Dihydrolase, EC 3.5.4.16
   GTP + H2O → Formamidopyrimidine nucleoside triphosphate  (cytosol)
   Genes: g.3231.peg.1461

24. Formamidopyrimidine Nucleoside Triphosphate 7, 8-8, 9-Dihydrolase, EC 3.5.4.16
   Formamidopyrimidine nucleoside triphosphate + H2O → 2,5-Diaminopyrimidine nucleoside triphosphate + Formate + H+  (cytosol)
   Genes: g.3231.peg.1461

25. GTP 7, 8-8, 9-Dihydrolase, EC 3.5.4.16
   2,5-Diaminopyrimidine nucleoside triphosphate → 2,5-Diamino-6-(5-triphosphoryl-3,4-trihydroxy-2-oxopentyl)- amino-4-oxopyrimidine  (cytosol)
   Genes: g.3231.peg.1461

26. 2-Amino-4-Hydroxy-6- (Erythro-1, 2, 3-Trihydroxypropyl) Dihydropteridine Triphosphate 7, 8-8, 9-Dihydrolase, EC 3.5.4.16
   7,8-dihydroneopterin 3-triphosphate(4-) + H2O → 2,5-Diamino-6-(5-triphosphoryl-3,4-trihydroxy-2-oxopentyl)- amino-4-oxopyrimidine  (cytosol)
   Genes: g.3231.peg.1461

Genes: g.3231.peg.1467, g.3231.peg.466, g.3231.peg.329, g.3231.peg.1679, g.3231.peg.2222, g.3231.peg.2148, g.3231.peg.1231, g.3231.peg.969, g.3231.peg.1689, g.3231.peg.1941, g.3231.peg.267, g.3231.peg.1976, g.3231.peg.1461

Subsystem: Folate metabolism